Model Exported from COBRA Toolbox (27410/group-assingment-team-10): Pantothenate and CoA Biosynthesis
Organism: Yarrowia lipolytica CLIB122
15 reactions and 10 genes.

1. adenosylmethionine 8 amino 7 oxononanoate transaminase, EC 2.6.1.62
   8 Amino 7 oxononanoate + S Adenosyl L methionine ⇌ S Adenosyl 4 methylthio 2 oxobutanoate + 7 8 Diaminononanoate  (cytoplasm)
   Genes: YALI0E21549g

2. dethiobiotin synthase
   ATP + CO2 + 7 8 Diaminononanoate ⇌ ADP + Dethiobiotin + 3 H + Phosphate  (cytoplasm)

3. biotin synthase, EC 2.8.1.6
   Dethiobiotin + Sulfur ⇌ Biotin + 2 H  (cytoplasm)
   Genes: YALI0D15400g

4. aspartate 1 decarboxylase, EC 4.1.1.11, 4.1.1.15
   L_Aspartate + H → beta_Alanine + CO2  (cytoplasm)

5. pantothenate synthase, EC 6.3.2.1
   beta_Alanine + ATP + R Pantoate → AMP + H + R Pantothenate + Diphosphate  (cytoplasm)
   Genes: YALI0B06006g

6. pantothenate kinase, EC 2.7.1.33
   ATP + R Pantothenate → D 4 Phosphopantothenate + ADP + H  (cytoplasm)
   Genes: YALI0D25476g

7. phosphopantothenate cysteine ligase, EC 6.3.2.5
   D 4 Phosphopantothenate + CTP + L_Cysteine → N R 4 Phosphopantothenoyl L cysteine + CMP + H + Diphosphate  (cytoplasm)
   Genes: YALI0C06996g

8. phosphopantothenoylcysteine decarboxylase, EC 4.1.1.36
   N R 4 Phosphopantothenoyl L cysteine + H → CO2 + Pantetheine 4 phosphate  (cytoplasm)
   Genes: YALI0E06413g

9. pantetheine phosphate adenylyltransferase, EC 2.7.7.3
   ATP + H + Pantetheine 4 phosphate → Dephospho_CoA + Diphosphate  (cytoplasm)
   Genes: YALI0D19426g

10. dephospho CoA kinase, EC 2.7.1.24
   ATP + Dephospho_CoA → ADP + Coenzyme_A + H  (cytoplasm)

11. 2 dehydropantoate 2 reductase mitochondrial, EC 1.1.1.169
   2_Dehydropantoate + H + Nicotinamide adenine dinucleotide phosphate reduced → NADP+ + R Pantoate  (mitochondrion)
   Genes: YALI0D03135g

12. 3 methyl 2 oxobutanoate hydroxymethyltransferase, EC 2.1.2.11
   3 Methyl 2 oxobutanoate + H2O + 5 10 Methylenetetrahydrofolate → 2_Dehydropantoate + 5 6 7 8 Tetrahydrofolate  (cytoplasm)
   Genes: YALI0B18898g

13. 2 dehydropantoate 2 reductase, EC 1.1.1.169
   2_Dehydropantoate + H + Nicotinamide adenine dinucleotide phosphate reduced → NADP+ + R Pantoate  (cytoplasm)
   Genes: YALI0F20900g

14. panthetheine phosphate adenylyltransferase, EC 2.7.7.3
   ATP + H + Pantetheine 4 phosphate → Dephospho_CoA + Diphosphate  (mitochondrion)
   Genes: YALI0D19426g

15. dephospho CoA kinase mitochondrial, EC 2.7.1.24
   ATP + Dephospho_CoA → ADP + Coenzyme_A + H  (mitochondrion)